1262696.0 (lanl/friendlyNets): One carbon pool by folate
Organism: Alistipes sp. CAG:514
8 reactions and 5 genes.
The model file names no subsystems; reactions are grouped by the subsystem or pathway that their identifiers have in BiGG, VMH, KEGG or MetaCyc, so a group may be only a fragment of its pathway.

1. 5,10-methylenetetrahydrofolate:NADP+ oxidoreductase (rxn00907_c0), EC 1.5.1.5
   NADP + 5-10-Methylenetetrahydrofolate <-> 5-10-Methenyltetrahydrofolate + NADPH  (cytosol)
   Genes: CCX51579.1

2. 5,10-Methenyltetrahydrofolate 5-hydrolase(decyclizing) (rxn01211_c0), EC 3.5.4.9
   H2O + 5-10-Methenyltetrahydrofolate <-> H+ + 10-Formyltetrahydrofolate  (cytosol)
   Genes: CCX51579.1

3. 5-Formiminotetrahydrofolate ammonia-lyase (cyclizing) (rxn01654_c0), EC 4.3.1.4
   NH3 + 5-10-Methenyltetrahydrofolate -> 5-Formiminotetrahydrofolate + 2 H+  (cytosol)
   Genes: CCX52443.1

4. rxn03005 (rxn03005_c0), EC 2.1.2.2
   N-Formyl-GAR + 2 H+ + Tetrahydrofolate <-> GAR + H2O + 5-10-Methenyltetrahydrofolate  (cytosol)
   Genes: CCX51846.1

5. S-Aminomethyldihydrolipoylprotein:(6S)-tetrahydrofolate aminomethyltransferase (ammonia-forming) (rxn01652_c0), EC 2.1.2.10
   H2O + 5-10-Methenyltetrahydrofolate <-> 5-Formyltetrahydrofolate + H+  (cytosol)
   Genes: CCX52495.1

6. 5,6,7,8-Tetrahydrofolate:NADP+ oxidoreductase (rxn00686_c0), EC 1.5.1.3
   NADP + Tetrahydrofolate <-> NADPH + H+ + Dihydrofolate  (cytosol)
   Genes: CCX51633.1

7. Dihydrofolate:NADP+ oxidoreductase (rxn01602_c0), EC 1.5.1.3
   Dihydrofolate + NADP <-> Folate + NADPH + H+  (cytosol)
   Genes: CCX51633.1

8. 5-methyltetrahydrofolate:NAD+ oxidoreductase (rxn04954_c0), EC 1.5.1.20
   NADH + H+ + 5-10-Methylenetetrahydrofolate -> NAD + 5-Methyltetrahydrofolate  (cytosol)

Genes: CCX51579.1, CCX52443.1, CCX51846.1, CCX52495.1, CCX51633.1